Cardiolipin Biosynthesis CL(16:1(11Z)/16:1(11Z)/18:1(9Z)/20:1(13Z)) (PW012674)

Organism: Saccharomyces cerevisiae S288C
Source: YMDB

Proteins
Probable 1-acyl-sn-glycerol-3-phosphate acyltransferase (SLC1, YDL052C, P33333); Glycerol-3-phosphate O-acyltransferase 1 (GPT1, YBL011W, P32784); Glycerol-3-phosphate O-acyltransferase 2 (GPT2, YKR067W, P36148); Lysophospholipid acyltransferase (ALE1, YOR175C, Q08548); CDP-diacylglycerol--glycerol-3-phosphate 3-phosphatidyltransferase (PGS1, YCL004W, P25578); Phosphatidate cytidylyltransferase (CDS1, YBR029C, P38221); Cardiolipin synthase (CRD1, YDL142C, Q07560); Lipase 5 (TGL5, YOR081C, Q12043); Lipase 4 (TGL4, YKR089C, P36165); Phosphatidylglycerophosphatase GEP4, mitochondrial (GEP4, YHR100C, P38812); Taz1p (N1NWI7); Cld1p (N1P9W4); Mitochondrial distribution and morphology protein 35 (MDM35, YKL053C-A, O60200); Mitochondrial distribution and morphology protein 10 (MDM10, YAL010C, P18409); Maintenance of mitochondrial morphology protein 1 (MMM1, YLL006W, P41800); Mitochondrial distribution and morphology protein 34 (MDM34, YGL219C, P53083); Phosphatidate cytidylyltransferase, mitochondrial (TAM41, YGR046W, P53230); Protein UPS1, mitochondrial (UPS1, YLR193C, Q05776); Lysophosphatidic acid:oleoyl-CoA acyltransferase 1 (LOA1, YPR139C, Q06508); Mitochondrial distribution and morphology protein 12 (MDM12, YOL009C, Q92328)

Metabolites
Coenzyme A; Glycerol 3-phosphate; Pyrophosphate; LPA(16:0/0:0); Cytidine triphosphate; Palmityl-CoA; Dihydroxyacetone phosphate; Cytidine monophosphate; NADPH; NADP; hexadec-2-enoyl-CoA; palmitoyl-CoA; hydron; water; phosphate; PA(16:0/16:1(9Z)); CL(16:1(11Z)/16:1(11Z)/18:1(9Z)/20:1(13Z)); 1-MLCL(0:0/16:0/16:0/16:0); 2-MLCL(16:0/16:0/16:0/0:0); CDP-DG(16:1(11Z)/16:1(11Z)); CDP-DG(18:1(9Z)/20:1(13Z)); PA(16:1(11Z)/16:1(11Z)); PGP(16:1(11Z)/16:1(11Z)); PG(16:1(11Z)/16:1(11Z)); Glycerone phosphate

Reactions of these enzymes among the pathway's metabolites
1. PA(16:1(11Z)/16:1(11Z)) + Hydrogen Ion + Cytidine triphosphate => Pyrophosphate + CDP-DG(16:1(11Z)/16:1(11Z)); enzyme: Phosphatidate cytidylyltransferase (CDS1), Phosphatidate cytidylyltransferase, mitochondrial (TAM41)
2. CDP-DG(16:1(11Z)/16:1(11Z)) + Glycerol 3-phosphate => PGP(16:1(11Z)/16:1(11Z)) + Hydrogen Ion + Cytidine monophosphate; enzyme: CDP-diacylglycerol--glycerol-3-phosphate 3-phosphatidyltransferase (PGS1)
3. PGP(16:1(11Z)/16:1(11Z)) + Water => Phosphate + PG(16:1(11Z)/16:1(11Z)); enzyme: Phosphatidylglycerophosphatase GEP4, mitochondrial (GEP4)
4. PG(16:1(11Z)/16:1(11Z)) + CDP-DG(18:1(9Z)/20:1(13Z)) => Cytidine monophosphate + Hydrogen Ion + CL(16:1(11Z)/16:1(11Z)/18:1(9Z)/20:1(13Z)); enzyme: Cardiolipin synthase (CRD1)
5. CL(16:1(11Z)/16:1(11Z)/18:1(9Z)/20:1(13Z)) => 1-MLCL(0:0/16:0/16:0/16:0); enzyme: Cld1p (N1P9W4)
6. 2-MLCL(16:0/16:0/16:0/0:0) => CL(16:1(11Z)/16:1(11Z)/18:1(9Z)/20:1(13Z)); enzyme: Taz1p (N1NWI7)